Cardiolipin Biosynthesis CL(i-16:0/a-17:0/18:0/23:0) (PW374970)

Organism: Homo sapiens
Category: Metabolic

Summary
Cardiolipin (CL) is an important component of the inner mitochondrial membrane where it constitutes about 20% of the total lipid composition. It is essential for the optimal function of numerous enzymes that are involved in mitochondrial energy metabolism (Wikipedia). Cardiolipin biosynthesis occurs mainly in the mitochondria, but there also exists an alternative synthesis route for CDP-diacylglycerol that takes place in the endoplasmic reticulum. This second route may supplement this pathway. All membrane-localized enzymes are coloured dark green in the image. First, dihydroxyacetone phosphate (or glycerone phosphate) from glycolysis is used by the cytosolic enzyme glycerol-3-phosphate dehydrogenase [NAD(+)] to synthesize sn-glycerol 3-phosphate. Second, the mitochondrial outer membrane enzyme glycerol-3-phosphate acyltransferase esterifies an acyl-group to the sn-1 position of sn-glycerol 3-phosphate to form 1-acyl-sn-glycerol 3-phosphate (lysophosphatidic acid or LPA). Third, the enzyme 1-acyl-sn-glycerol-3-phosphate acyltransferase converts LPA into phosphatidic acid (PA or 1,2-diacyl-sn-glycerol 3-phosphate) by esterifying an acyl-group to the sn-2 position of the glycerol backbone. PA is then transferred to the inner mitochondrial membrane to continue cardiolipin synthesis. Fourth, magnesium-dependent phosphatidate cytidylyltransferase catalyzes the conversion of PA into CDP-diacylglycerol. Fifth, CDP-diacylglycerol--glycerol-3-phosphate 3-phosphatidyltransferase synthesizes phosphatidylglycerophosphate (PGP). Sixth, phosphatidylglycerophosphatase and protein-tyrosine phosphatase dephosphorylates PGP to form phosphatidylglycerol (PG). Last, cardiolipin synthase catalyzes the synthesis of cardiolipin by transferring a phosphatidyl group from a second CDP-diacylglycerol to PG. It requires a divalent metal cation cofactor.

Proteins
Glycerol-3-phosphate dehydrogenase [NAD(+)], cytoplasmic (GPD1, P21695); 1-Acyl-sn-glycerol-3-phosphate acyltransferase epsilon (AGPAT5, Q9NUQ2); Phosphatidate cytidylyltransferase 2 (CDS2, O95674); CDP-diacylglycerol--glycerol-3-phosphate 3-phosphatidyltransferase, mitochondrial (PGS1, Q32NB8); Phosphatidylglycerophosphatase and protein-tyrosine phosphatase 1 (PTPMT1, Q8WUK0); Cardiolipin synthase (CRLS1, Q9UJA2); Glycerol-3-phosphate acyltransferase

Genes in the diagram
GPAM

Metabolites
Anteisoheptadecanoyl-CoA; CDP-DG(i-16:0/a-17:0); Coenzyme A; Cytidine monophosphate; Cytidine triphosphate; Dihydroxyacetone phosphate; Glycerol 3-phosphate; Hydrogen Ion; Isohexadecanoyl-CoA; NAD; NADH; PG(16:0/16:0); Phosphate; Pyrophosphate; Water

Reactions among these elements
1. Dihydroxyacetone phosphate + NADH => Glycerol 3-phosphate + NAD; catalysed by Glycerol-3-phosphate dehydrogenase [NAD(+)], cytoplasmic (GPD1)

References
PMID 16678169, PMID 21173190, PMID 22409430, PMID 18238778, PMID 16460752